AGORA 1.03 Fusobacterium necrophorum D12: Aminosugar metabolism
Organism: Fusobacterium necrophorum D12
11 reactions and 11 genes.

1. N-Acetylneuraminate lyase (ACNML), EC 4.1.3.3
   N-acetylneuraminate → N-acetyl-D-mannosamine + pyruvate  (cytosol)
   Genes: 556263.3.peg.732

2. N-Acetyl-D-Mannosamine Kinase (AMANK), EC 2.7.1.60
   N-acetyl-D-mannosamine + ATP → N-acetyl-D-mannosamine 6-phosphate(2-) + ADP + H+  (cytosol)
   Genes: 556263.3.peg.731

3. N-acetylmannosamine 6-phosphate epimerase (AMANAPEr), EC 5.1.3.9
   N-acetyl-D-mannosamine 6-phosphate(2-) ⇌ N-acetyl-D-glucosamine 6-phosphate(2-)  (cytosol)
   Genes: 556263.3.peg.733

4. N-Acetylglucosamine-6-Phosphate Deacetylase (AGDC), EC 3.5.1.25
   N-acetyl-D-glucosamine 6-phosphate(2-) + H2O → acetate + D-Glucosamine 6-phosphate  (cytosol)
   Genes: 556263.3.peg.1492

5. Glucosamine-6-Phosphate Deaminase (G6PDA), EC 3.5.99.6
   D-Glucosamine 6-phosphate + H2O → D-Fructose 6-phosphate + Ammonium  (cytosol)
   Genes: 556263.3.peg.1065

6. Glutamine-Fructose-6-Phosphate Transaminase (GF6PTA), EC 2.6.1.16
   D-Fructose 6-phosphate + L-glutamine → D-Glucosamine 6-phosphate + L-glutamate(1-)  (cytosol)
   Genes: 556263.3.peg.839

7. CMP Sialic Acid Synthase (CMPSAS)
   N-acetylneuraminate + CTP → CMP-N-acetyl-beta-neuraminate(2-) + Diphosphate  (cytosol)
   Genes: 556263.3.peg.199

8. UDP-N-Acetylglucosamine Diphosphorylase (UAGDP), EC 2.7.7.23
   N-Acetyl-D-glucosamine 1-phosphate + H+ + UTP → Diphosphate + UDP-N-acetyl-alpha-D-glucosamine(2-)  (cytosol)
   Genes: 556263.3.peg.2029

9. UDP-N-Acetylglucosamine 4-Epimerase (UAG4E), EC 5.1.3.2, 5.1.3.7
   UDP-N-acetyl-alpha-D-glucosamine(2-) ⇌ UDP-N-acetyl-D-galactosamine(2-)  (cytosol)
   Genes: 556263.3.peg.1444

10. UDP-N-acetylglucosamine acyltransferase (UAGAAT), EC 2.3.1.129
   (R)-3-Hydroxytetradecanoyl-[acyl-carrier protein] + UDP-N-acetyl-alpha-D-glucosamine(2-) ⇌ acyl carrier protein + UDP-3-O-(3-hydroxytetradecanoyl)-N-acetylglucosamine  (cytosol)
   Genes: 556263.3.peg.1420

11. UDP-N-acetylglucosamine 1-carboxyvinyltransferase (EC 2.5.1.7) (UAGCVT_r)
   Phosphoenolpyruvate + UDP-N-acetyl-alpha-D-glucosamine(2-) ⇌ phosphate + UDP-N-acetyl-3-O-(1-carboxyvinyl)-D-glucosamine  (cytosol)
   Genes: 556263.3.peg.411

Genes: 556263.3.peg.732, 556263.3.peg.1492, 556263.3.peg.733, 556263.3.peg.731, 556263.3.peg.199, 556263.3.peg.1065, 556263.3.peg.839, 556263.3.peg.1444, 556263.3.peg.1420, 556263.3.peg.411, 556263.3.peg.2029